One subsystem of Diaphorobacter-nitroreducens (paromita98/RECONSTRUCTION-OF-GENOME-SCALE-METABOLIC-MODEL), a genome-scale metabolic model of Diaphorobacter nitroreducens: 17 reactions and 1 gene.

- H+ + ps_BS → CO2 + Phosphatidylethanolamine in the cytosol. Phsophatidyl-L-serine carboxy-lyase (EC 4.1.1.65), encoded by NZ_CP016278_1_669202_668363.
- 2 H+ + phosphatidylserine didodecanoyl → CO2 + phosphatidylethanolamine didodecanoyl in the cytosol. Phosphatidylserine decarboxylase (n-C12:0) (EC 4.1.1.65), encoded by NZ_CP016278_1_669202_668363.
- 2 H+ + phosphatidylserine ditetradecanoyl → CO2 + phosphatidylethanolamine ditetradecanoyl in the cytosol. Phosphatidylserine decarboxylase (n-C14:0) (EC 4.1.1.65), encoded by NZ_CP016278_1_669202_668363.
- 2 H+ + phosphatidylserine ditetradec-7-enoyl → CO2 + phosphatidylethanolamine ditetradec-7-enoyl in the cytosol. Phosphatidylserine decarboxylase (n-C14:1) (EC 4.1.1.65), encoded by NZ_CP016278_1_669202_668363.
- 2 H+ + phosphatidylserine dihexadecanoyl → CO2 + phosphatidylethanolamine dihexadecanoyl in the cytosol. Phosphatidylserine decarboxylase (n-C16:0) (EC 4.1.1.65), encoded by NZ_CP016278_1_669202_668363.
- 2 H+ + phosphatidylserine dihexadec-9-enoyl → CO2 + phosphatidylethanolamine dihexadec-9enoyl in the cytosol. Phosphatidylserine decarboxylase (n-C16:1) (EC 4.1.1.65), encoded by NZ_CP016278_1_669202_668363.
- 2 H+ + phosphatidylserine dioctadecanoyl → CO2 + phosphatidylethanolamine dioctadecanoyl in the cytosol. Phosphatidylserine decarboxylase (n-C18:0) (EC 4.1.1.65), encoded by NZ_CP016278_1_669202_668363.
- 2 H+ + phosphatidylserine dioctadec-11-enoyl → CO2 + phosphatidylethanolamine dioctadec-11-enoyl in the cytosol. Phosphatidylserine decarboxylase (n-C18:1) (EC 4.1.1.65), encoded by NZ_CP016278_1_669202_668363.
- H+ + phosphatidylserine (Ecoli) → CO2 + Phosphatidylethanolamine (Ecoli) in the cytosol. Phosphatidylserine decarboxylase (Ecoli) (EC 4.1.1.65), encoded by NZ_CP016278_1_669202_668363.
- 2 H+ + Diisoheptadecanoylphosphatidylserine ⇌ CO2 + Diisoheptadecanoylphosphatidylethanolamine in the cytosol. isoheptadecanoyl-phosphatidylserine decarboxylase (EC 4.1.1.65), encoded by NZ_CP016278_1_669202_668363.
- 2 H+ + Dianteisoheptadecanoylphosphatidylserine ⇌ CO2 + Dianteisoheptadecanoylphosphatidylethanolamine in the cytosol. anteisoheptadecanoyl-phosphatidylserine decarboxylase (EC 4.1.1.65), encoded by NZ_CP016278_1_669202_668363.
- 2 H+ + Diisotetradecanoylphosphatidylserine ⇌ CO2 + Diisotetradecanoylphosphatidylethanolamine in the cytosol. isotetradecanoyl-phosphatidylserine decarboxylase (EC 4.1.1.65), encoded by NZ_CP016278_1_669202_668363.
- 2 H+ + Diisopentadecanoylphosphatidylserine ⇌ CO2 + Diisopentadecanoylphosphatidylethanolamine in the cytosol. isopentadecanoyl-phosphatidylserine decarboxylase (EC 4.1.1.65), encoded by NZ_CP016278_1_669202_668363.
- 2 H+ + Dianteisopentadecanoylphosphatidylserine ⇌ CO2 + Dianteisopentadecanoylphosphatidylethanolamine in the cytosol. anteisopentadecanoyl-phosphatidylserine decarboxylase (EC 4.1.1.65), encoded by NZ_CP016278_1_669202_668363.
- 2 H+ + Diisohexadecanoylphosphatidylserine ⇌ CO2 + Diisohexadecanoylphosphatidylethanolamine in the cytosol. isohexadecanoyl-phosphatidylserine decarboxylase (EC 4.1.1.65), encoded by NZ_CP016278_1_669202_668363.
- H+ + 2,3-O-phytanyl-sn-glycero-1-phosphoserine → CO2 + 2,3-O-phytanyl-sn-glycero-1-phosphoethanolamine in the cytosol. archaetidylserine decarboxylase (EC 4.1.1.65), encoded by NZ_CP016278_1_669202_668363.
- H+ + 2-O-(3’-hydroxy)phytanyl-3-O-phytanyl-sn-glycero-l-phosphoserine → CO2 + 2-O-(3’-hydroxy)phytanyl-3-O-phytanyl-sn-glycero-l-phosphoethanolamine in the cytosol. hydroxyarchaetidylserine decarboxylase (EC 4.1.1.65), encoded by NZ_CP016278_1_669202_668363.

Subsystem: phosphatidylethanolamine biosynthesis I